lane122s000601_bin.7.o (franciscozorrilla/soil_auxo): Valine, leucine, and isoleucine metabolism
Organism: an organism or community that the file does not name
10 reactions and 5 genes.
The model file names no subsystems; reactions are grouped by the subsystem or pathway that their identifiers have in BiGG, VMH, KEGG or MetaCyc, so a group may be only a fragment of its pathway.

1. L 3 aminoisobutyrate transaminase
   L-Alanine + (S)-Methylmalonate semialdehyde <-> L-3-Amino-isobutanoate + Pyruvate  (cytosol)

2. 2-aceto-2-hydroxybutanoate synthase, EC 2.2.1.6
   2-Oxobutanoate + H+ + Pyruvate -> (S)-2-Aceto-2-hydroxybutanoate + CO2  (cytosol)

3. Ketol-acid reductoisomerase (2-Acetolactate), EC 1.1.1.86
   (S)-2-Aceto-2-hydroxybutanoate + H+ + NADPH <-> (R)-2,3-Dihydroxy-3-methylpentanoate + NADP+  (cytosol)
   Genes: k141_125416_flag_1_multi_2_9877_len_2095_1

4. Dihydroxy-acid dehydratase (2,3-dihydroxy-3-methylpentanoate), EC 4.2.1.9
   (R)-2,3-Dihydroxy-3-methylpentanoate -> (S)-3-Methyl-2-oxopentanoate + H2O  (cytosol)
   Genes: k141_432675_flag_1_multi_3_0000_len_4480_4

5. Acetolactate synthase, EC 2.2.1.6
   H+ + 2 Pyruvate -> (S)-2-Acetolactate + CO2  (cytosol)

6. Ketol-acid reductoisomerase (2,3-dihydroxy-3-methylbutanoate), EC 1.1.1.383, 1.1.1.86
   (R)-2,3-Dihydroxy-3-methylbutanoate + NADP+ <-> (S)-2-Acetolactate + H+ + NADPH  (cytosol)
   Genes: k141_125416_flag_1_multi_2_9877_len_2095_1

7. Acyl CoA dehydrogenase  isobutyryl CoA, EC 1.3.99.2
   2 Isobutyryl-CoA + O2 -> 2 2-Methylprop-2-enoyl-CoA + 2 H2O  (cytosol)
   Genes: k141_112123_flag_1_multi_2_0000_len_3098_2 or k141_335741_flag_1_multi_2_0000_len_3183_5

8. Dihydroxy-acid dehydratase (2,3-dihydroxy-3-methylbutanoate), EC 4.2.1.9
   (R)-2,3-Dihydroxy-3-methylbutanoate -> 3-Methyl-2-oxobutanoate + H2O  (cytosol)
   Genes: k141_432675_flag_1_multi_3_0000_len_4480_4

9. Valine transaminase, EC 2.6.1.42, 2.6.1.6
   2-Oxoglutarate + L-Valine <-> 3-Methyl-2-oxobutanoate + L-Glutamate  (cytosol)

10. L-threonine deaminase, EC 4.3.1.19
   L-Threonine -> 2-Oxobutanoate + Ammonium  (cytosol)
   Genes: k141_216730_flag_1_multi_3_0000_len_2473_1

Genes: k141_112123_flag_1_multi_2_0000_len_3098_2, k141_335741_flag_1_multi_2_0000_len_3183_5, k141_432675_flag_1_multi_3_0000_len_4480_4, k141_125416_flag_1_multi_2_9877_len_2095_1, k141_216730_flag_1_multi_3_0000_len_2473_1